Glutamate metabolism in Azotobacter vinelandii CA
Subsystem of Azotobacter vinelandii CA (jmcamza/biotech-strains-gems), a genome-scale metabolic model of Azotobacter vinelandii CA. It holds 5 reactions and 7 genes.
The model file names no subsystems; reactions are grouped by the subsystem or pathway that their identifiers have in BiGG, VMH, KEGG or MetaCyc, so a group may be only a fragment of its pathway.

reaction | equation | compartment | EC | gene rule | PMID
Glutamine synthetase | ATP + L-Glutamate + Ammonium => ADP + L-Glutamine + H+ + Phosphate | cytosol | 6.3.1.2 | glnA or ACZ5DL_RS00585 | -
Glutaminase | L-Glutamine + H2O => L-Glutamate + Ammonium | cytosol | 6.3.5.5 | ACZ5DL_RS20190 | -
Glutamate Decarboxylase | L-Glutamate + H+ => 4-Aminobutanoate + CO2 | cytosol | 4.1.1.15 | speA | -
Glutamate dehydrogenase  NAD | L-Glutamate + H2O + NAD+ => 2-Oxoglutarate + H+ + NADH + Ammonium | cytosol | 1.4.1.4 | ACZ5DL_RS14810 | -
Glutamate synthase (NADPH) | 2-Oxoglutarate + L-Glutamine + H+ + NADPH => 2 L-Glutamate + NADP+ | cytosol | 1.4.1.13 | ACZ5DL_RS02375 and gltB | -

Genes: glnA, ACZ5DL_RS00585, speA, ACZ5DL_RS14810, ACZ5DL_RS20190, ACZ5DL_RS02375, gltB